AGORA2 Staphylococcus aureus subsp aureus JH9: Glycolysis/gluconeogenesis
Organism: Staphylococcus aureus subsp aureus JH9
33 reactions and 35 genes.

1. 6-phospho-beta-glucosidase, EC 3.2.1.86
   H2O + Salicin 6-phosphate => 2-(Hydroxymethyl)phenol + D-Glucose 6-phosphate  (cytosol)
   Genes: SAURJH9_RS01320
   MetaNetX MNXR68225

2. alpha-D-Glucose 6-phosphate ketol-isomerase, EC 5.3.1.9
   D-Glucose 6-phosphate <=> beta-D-glucose 6-phosphate  (cytosol)
   Genes: SAURJH9_RS05135 or SAURJH9_RS15050
   MetaNetX MNXR69084

3. beta-D-Glucose 6-phosphate ketol-isomerase, EC 5.3.1.9
   beta-D-glucose 6-phosphate <=> D-Fructose 6-phosphate  (cytosol)
   Genes: SAURJH9_RS05135 or SAURJH9_RS15050
   MetaNetX MNXR82946

4. Phosphofructokinase, EC 2.7.1.11
   ATP + D-Fructose 6-phosphate => ADP + D-Fructose 1,6-bisphosphate + H+  (cytosol)
   Genes: 359786.13.1856_22.peg
   MetaNetX MNXR102507

5. Fructose-Bisphosphate Aldolase, EC 4.1.2.13
   D-Fructose 1,6-bisphosphate <=> Dihydroxyacetone phosphate + Glyceraldehyde 3-phosphate  (cytosol)
   Genes: 359786.13.2278_5.peg or 359786.13.2774_4.peg
   Rhea 14732; KEGG R01068; MetaNetX MNXR99459

6. Triose-Phosphate Isomerase, EC 5.3.1.1
   Dihydroxyacetone phosphate <=> Glyceraldehyde 3-phosphate  (cytosol)
   Genes: 359786.13.863_45.peg
   KEGG R01015; MetaNetX MNXR104918

7. Glyceraldehyde-3-Phosphate Dehydrogenase, EC 1.2.1.12, 1.2.1.59
   Glyceraldehyde 3-phosphate + NAD+ + phosphate <=> 3-Phospho-D-glyceroyl phosphate + H+ + NADH  (cytosol)
   Rhea 10303; KEGG R01061; MetaNetX MNXR100040

8. Acylphosphatase, EC 3.6.1.7
   3-Phospho-D-glyceroyl phosphate + H2O => 3-Phospho-D-glycerate + H+ + phosphate  (cytosol)
   Genes: SAURJH9_RS07795
   KEGG R01515; MetaNetX MNXR95410

9. Phosphoglycerate Kinase, EC 2.7.2.3
   3-Phospho-D-glycerate + ATP <=> 3-Phospho-D-glyceroyl phosphate + ADP  (cytosol)
   Genes: 359786.13.862_30.peg
   Rhea 14804; KEGG R01512; MetaNetX MNXR102538

10. D-Glyceraldehyde-3-phosphate:NADP+ oxidoreductase(phosphorylating), EC 1.2.1.13, 1.2.1.59
   Glyceraldehyde 3-phosphate + NADP+ + phosphate <=> 3-Phospho-D-glyceroyl phosphate + H+ + NADPH  (cytosol)
   Genes: 359786.13.1845_15.peg or 359786.13.2091_12.peg
   MetaNetX MNXR50925

11. Phosphoglycerate Mutase, EC 5.4.2.1, 5.4.2.11, 5.4.2.12
   D-Glycerate 2-phosphate <=> 3-Phospho-D-glycerate  (cytosol)
   Genes: 359786.13.2581_33.peg or 359786.13.864_34.peg
   Rhea 15904; KEGG R01518; MetaNetX MNXR102547

12. Fructose-Bisphosphatase, EC 3.1.3.11
   D-Fructose 1,6-bisphosphate + H2O => D-Fructose 6-phosphate + phosphate  (cytosol)
   Genes: 359786.13.2680_9.peg
   MetaNetX MNXR99465

13. Glucose-6-Phosphate Isomerase, EC 5.3.1.9
   D-Glucose 6-phosphate <=> D-Fructose 6-phosphate  (cytosol)
   Genes: 359786.13.1031_27.peg or 359786.13.33_27.peg
   MetaNetX MNXR102535

14. Phosphoglucomutase, EC 5.4.2.2, 5.4.2.5, 5.4.2.8
   D-Glucose 1-phosphate <=> D-Glucose 6-phosphate  (cytosol)
   KEGG R08639; MetaNetX MNXR102548

15. Salicin 6 phosphate glucohydrolase, EC 3.2.1.86
   H2O + Salicin 6-phosphate => 2-(Hydroxymethyl)phenol + beta-D-glucose 6-phosphate  (cytosol)
   Genes: SAURJH9_RS01320
   MetaNetX MNXR54928

16. Arbutin 6-phosphate glucohydrolase, EC 3.2.1.86
   Arbutin 6-phosphate + H2O => D-Glucose 6-phosphate + Hydroquinone  (cytosol)
   Genes: SAURJH9_RS01320
   MetaNetX MNXR80352

17. Arbutin 6-phosphate glucohydrolase, EC 3.2.1.86
   Arbutin 6-phosphate + H2O => beta-D-glucose 6-phosphate + Hydroquinone  (cytosol)
   Genes: SAURJH9_RS01320
   MetaNetX MNXR79708

18. alcohol dehydrogenase (ethanol), EC 1.1.1.1, 1.1.1.71
   Ethanol + NAD+ <=> Acetaldehyde + H+ + NADH  (cytosol)
   Genes: SAURJH9_RS03375 or SAURJH9_RS00710
   Rhea 25293; KEGG R00754; MetaNetX MNXR95725

19. Aldehyde Dehydrogenase (Acetaldehyde, NAD), EC 1.2.1.3, 1.2.1.5
   Acetaldehyde + H2O + NAD+ => Acetate + 2 H+ + NADH  (cytosol)
   Genes: SAURJH9_RS11710 or SAURJH9_RS10735
   Rhea 25297; KEGG R00710; MetaNetX MNXR95749

20. Acetyl Coenzyme A Synthetase, EC 6.2.1.1
   Acetate + ATP + CoA => Acetyl-CoA + AMP + Diphosphate  (cytosol)
   Genes: SAURJH9_RS09535
   Rhea 23179; KEGG R00235; MetaNetX MNXR95413

21. pyruvate dehydrogenase (dihydrolipoamide) reversible, EC 2.3.1.12
   S-Acetyldihydrolipoamide + CoA <=> Acetyl-CoA + dihydrolipoamide  (cytosol)
   Genes: SAURJH9_RS06130
   MetaNetX MNXR55828

22. pyruvate dehydrogenase (dihydrolipoamide dehydrogenase), EC 1.8.1.4
   dihydrolipoamide + NAD+ => H+ + lipoamide + NADH  (cytosol)
   Genes: SAURJH9_RS08415 or SAURJH9_RS06135 or SAURJH9_RS03315
   MetaNetX MNXR55548

23. Thiamin diphosphate carboxylase
   Acetaldehyde + Thiamine diphosphate <=> Hydroxy ethyl Thiamin diphosphate  (cytosol)
   Genes: SAURJH9_RS00905
   MetaNetX MNXR73687

24. aldehyde dehydrogenase D glyceraldehyde NAD
   D-Glyceraldehyde + H2O + NAD+ => D-glycerate + 2 H+ + NADH  (cytosol)
   Genes: SAURJH9_RS11710 or SAURJH9_RS10735

25. 6-phospho-beta-glucosidase, EC 3.2.1.86
   6-Phospho-beta-D-glucosyl-(1,4)-D-glucose + H2O => D-Glucose 6-phosphate + D-glucose  (cytosol)
   Genes: SAURJH9_RS01320
   MetaNetX MNXR93692

26. aldose 1-epimerase (glucose), reversible, EC 5.1.3.3
   beta D-glucose <=> D-glucose  (cytosol)
   Genes: SAURJH9_RS12855
   MetaNetX MNXR93728

27. Hexokinase (D-Glucose:ATP), EC 2.7.1.1, 2.7.1.2
   ATP + D-glucose => ADP + D-Glucose 6-phosphate + H+  (cytosol)
   Genes: SAURJH9_RS08560
   Rhea 17828; KEGG R00299; MetaNetX MNXR100612

28. Enolase, EC 4.2.1.11
   D-Glycerate 2-phosphate <=> H2O + Phosphoenolpyruvate  (cytosol)
   Genes: 359786.13.865_3.peg
   Rhea 10167; KEGG R00658; MetaNetX MNXR97932

29. Pyruvate Kinase, EC 2.7.1.40
   ADP + H+ + Phosphoenolpyruvate => ATP + Pyruvate  (cytosol)
   Genes: 359786.13.1855_36.peg
   Rhea 18160; KEGG R00200; MetaNetX MNXR103371

30. L-Lactate Dehydrogenase, EC 1.1.1.27
   L-lactate + NAD+ <=> H+ + NADH + Pyruvate  (cytosol)
   Genes: SAURJH9_RS14285 or SAURJH9_RS01185
   Rhea 23447; KEGG R00703; MetaNetX MNXR101040

31. fructose-1-phosphate kinase, EC 2.7.1.56
   ATP + D-Fructose 1-phosphate => ADP + D-Fructose 1,6-bisphosphate + H+  (cytosol)
   Genes: SAURJH9_RS12100 and SAURJH9_RS03860
   MetaNetX MNXR2301

32. ATPD-glucose 6-phosphotransferase, EC 2.7.1.1
   ATP + beta D-glucose => ADP + beta-D-glucose 6-phosphate + H+  (cytosol)
   Genes: SAURJH9_RS08560
   MetaNetX MNXR5673

33. Phosphofructokinase, EC 2.7.1.11
   ATP + D-Tagatose 6-phosphate => ADP + H+ + D-Tagatose 1,6-biphosphate  (cytosol)
   Genes: (SAURJH9_RS12100 and SAURJH9_RS03860) or SAURJH9_RS09340
   MetaNetX MNXR4173

Genes: SAURJH9_RS01320, SAURJH9_RS09535, SAURJH9_RS07795, SAURJH9_RS03375, SAURJH9_RS00710, SAURJH9_RS11710, SAURJH9_RS10735, 359786.13.865_3.peg, 359786.13.2278_5.peg, 359786.13.2774_4.peg, 359786.13.2680_9.peg, SAURJH9_RS12100, SAURJH9_RS03860, SAURJH9_RS05135, SAURJH9_RS15050, SAURJH9_RS12855, 359786.13.1845_15.peg, 359786.13.2091_12.peg, SAURJH9_RS08560, SAURJH9_RS14285, SAURJH9_RS01185, SAURJH9_RS06130, SAURJH9_RS08415, SAURJH9_RS06135, SAURJH9_RS03315, 359786.13.1856_22.peg, SAURJH9_RS09340, 359786.13.1031_27.peg, 359786.13.33_27.peg, 359786.13.862_30.peg, 359786.13.2581_33.peg, 359786.13.864_34.peg, 359786.13.1855_36.peg, SAURJH9_RS00905, 359786.13.863_45.peg